Reactions with no subsystem in an organism or community that the file does not name (part 3 of 4)
Subsystem of unknown_taxon_SEED_model (freiburgermsu/CommScores), a genome-scale metabolic model of an organism or community that the file does not name. It holds 371 reactions and 559 genes.

- H2O + 1,2-dioctadecanoyl-sn-glycerol 3-phosphate <=> H+ + ocdca + 2-octadecanoyl-sn-glycerol 3-phosphate in the cytosol. Phospholipase A1 (phosphatidate, n-C18:0) (periplasm) (EC 3.1.1.32), encoded by SF1_S9_assembly.RAST.CDS.3040.
- H2O + 2-Acyl-sn-glycero-3-phosphoglycerol octadecanoyl <=> H+ + ocdca + Glycerophosphoglycerol in the cytosol. Lysophospholipase L2 (2-acylglycerophosphoglycerol, n-C18:0) (EC 3.1.1.5), encoded by SF1_S9_assembly.RAST.CDS.3044 or SF1_S9_assembly.RAST.CDS.3044_mRNA.
- H2O + 1-Acyl-sn-glycero-3-phosphoglycerol tetradec-7-enoyl <=> H+ + Glycerophosphoglycerol + tetradecenoate in the cytosol. Lysophospholipase L1 (2-acylglycerophosphoglycerol, n-C14:1) (periplasm) (EC 3.1.1.5), encoded by SF1_S9_assembly.RAST.CDS.3044 or SF1_S9_assembly.RAST.CDS.3044_mRNA.
- H2O + 2-Acyl-sn-glycero-3-phosphoglycerol tetradecanoyl <=> H+ + Glycerophosphoglycerol + Myristic acid in the cytosol. Lysophospholipase L2 (2-acylglycerophosphoglycerol, n-C14:0) (EC 3.1.1.5), encoded by SF1_S9_assembly.RAST.CDS.3044 or SF1_S9_assembly.RAST.CDS.3044_mRNA.
- H2O + 2-Acyl-sn-glycero-3-phosphoglycerol octadec-11-enoyl <=> H+ + Glycerophosphoglycerol + octadecenoate in the cytosol. Lysophospholipase L2 (2-acylglycerophosphoglycerol, n-C18:1) (EC 3.1.1.5), encoded by SF1_S9_assembly.RAST.CDS.3044 or SF1_S9_assembly.RAST.CDS.3044_mRNA.
- H2O + 1-Acyl-sn-glycero-3-phosphoglycerol dodecanoyl <=> H+ + ddca + Glycerophosphoglycerol in the cytosol. Lysophospholipase L1 (2-acylglycerophosphoglycerol, n-C12:0) (periplasm) (EC 3.1.1.5), encoded by SF1_S9_assembly.RAST.CDS.3044 or SF1_S9_assembly.RAST.CDS.3044_mRNA.
- H2O + 1-Acyl-sn-glycero-3-phosphoglycerol tetradecanoyl <=> H+ + Glycerophosphoglycerol + Myristic acid in the cytosol. Lysophospholipase L1 (2-acylglycerophosphoglycerol, n-C14:0) (periplasm) (EC 3.1.1.5), encoded by SF1_S9_assembly.RAST.CDS.3044 or SF1_S9_assembly.RAST.CDS.3044_mRNA.
- H2O + 1-Acyl-sn-glycero-3-phosphoglycerol octadec-11-enoyl <=> H+ + Glycerophosphoglycerol + octadecenoate in the cytosol. Lysophospholipase L1 (2-acylglycerophosphoglycerol, n-C18:1) (periplasm) (EC 3.1.1.5), encoded by SF1_S9_assembly.RAST.CDS.3044 or SF1_S9_assembly.RAST.CDS.3044_mRNA.
- H2O + 2-Acyl-sn-glycero-3-phosphoglycerol hexadec-9-enoyl <=> H+ + Glycerophosphoglycerol + hexadecenoate in the cytosol. Lysophospholipase L2 (2-acylglycerophosphoglycerol, n-C16:1) (EC 3.1.1.5), encoded by SF1_S9_assembly.RAST.CDS.3044 or SF1_S9_assembly.RAST.CDS.3044_mRNA.
- ATP + hexadecenoate + 2-Acyl-sn-glycero-3-phosphoglycerol hexadec-9-enoyl => PPi + AMP + H+ + Phosphatidylglycerol dihexadec-9-enoyl in the cytosol. 2-acyl-glycerophospho-glycerol acyltransferase (n-C16:1) (EC 2.3.1.40), encoded by SF1_S9_assembly.RAST.CDS.4110 or SF1_S9_assembly.RAST.CDS.4110.
- ATP + CoA + hexadecenoate => PPi + AMP + Hexadecenoyl-CoA in the cytosol. fatty-acid--CoA ligase (hexadecenoate), peroxisomal, encoded by SF1_S9_assembly.RAST.CDS.1869 or SF1_S9_assembly.RAST.CDS.1869_mRNA or SF1_S9_assembly.RAST.CDS.2314 or SF1_S9_assembly.RAST.CDS.2314_mRNA or SF1_S9_assembly.RAST.CDS.4590 or SF1_S9_assembly.RAST.CDS.4590_mRNA.
- H2O + 2-Acyl-sn-glycero-3-phosphoethanolamine hexadec-9-enoyl <=> H+ + Glycerophosphoethanolamine + hexadecenoate in the cytosol. Lysophospholipase L2 (2-acylglycerophosphoethanolamine, n-C16:1) (EC 3.1.1.5), encoded by SF1_S9_assembly.RAST.CDS.3044 or SF1_S9_assembly.RAST.CDS.3044_mRNA.
- H2O + 1-Acyl-sn-glycero-3-phosphoethanolamine tetradec-7-enoyl <=> H+ + Glycerophosphoethanolamine + tetradecenoate in the cytosol. Lysophospholipase L1 (2-acylglycerophosphoethanolamine, n-C14:1) (periplasm) (EC 3.1.1.5), encoded by SF1_S9_assembly.RAST.CDS.3044 or SF1_S9_assembly.RAST.CDS.3044_mRNA.
- ATP + tetradecenoate + 2-Acyl-sn-glycero-3-phosphoethanolamine tetradec-7-enoyl => PPi + AMP + H+ + phosphatidylethanolamine ditetradec-7-enoyl in the cytosol. 2-acyl-glycerophospho-ethanolamine acyltransferase (n-C14:1) (EC 2.3.1.40), encoded by SF1_S9_assembly.RAST.CDS.4110 or SF1_S9_assembly.RAST.CDS.4110.
- ATP + octadecenoate + 2-Acyl-sn-glycero-3-phosphoglycerol octadec-11-enoyl => PPi + AMP + H+ + Phosphatidylglycerol dioctadec-11-enoyl in the cytosol. 2-acyl-glycerophospho-glycerol acyltransferase (n-C18:1) (EC 2.3.1.40), encoded by SF1_S9_assembly.RAST.CDS.4110 or SF1_S9_assembly.RAST.CDS.4110.
- ATP + octadecenoate + 2-Acyl-sn-glycero-3-phosphoethanolamine octadec-11-enoyl => PPi + AMP + H+ + phosphatidylethanolamine dioctadec-11-enoyl in the cytosol. 2-acyl-glycerophospho-ethanolamine acyltransferase (n-C18:1) (EC 2.3.1.40), encoded by SF1_S9_assembly.RAST.CDS.4110 or SF1_S9_assembly.RAST.CDS.4110.
- ATP + CoA + octadecenoate => PPi + AMP + Octadecenoyl-CoA in the cytosol. fatty-acid--CoA ligase (octadecenoate), encoded by SF1_S9_assembly.RAST.CDS.1869 or SF1_S9_assembly.RAST.CDS.1869_mRNA or SF1_S9_assembly.RAST.CDS.2314 or SF1_S9_assembly.RAST.CDS.2314_mRNA or SF1_S9_assembly.RAST.CDS.4590 or SF1_S9_assembly.RAST.CDS.4590_mRNA.
- H2O + ATP + GTP + Sulfate => Phosphate + PPi + GDP + H+ + APS in the cytosol. Sulfate adenyltransferase, encoded by (SF1_S9_assembly.RAST.CDS.2203 or SF1_S9_assembly.RAST.CDS.2203_mRNA) and (SF1_S9_assembly.RAST.CDS.2202 or SF1_S9_assembly.RAST.CDS.2202_mRNA).
- NADP + L-Allothreonine <=> NADPH + H+ + L-2-Amino-acetoacetate in the cytosol. L-allo-threonine dehydrogenase, encoded by SF1_S9_assembly.RAST.CDS.734.
- Succinylbenzoyl-CoA => CoA + 1-4-Dihydroxy-2-naphthoate in the cytosol. O-Succinylbenzoyl-CoA 1,4-dihydroxy-2-naphthoate-lyase (EC 4.1.3.36), encoded by SF1_S9_assembly.RAST.CDS.2010 or SF1_S9_assembly.RAST.CDS.2010_mRNA.
- FADH2 + Ubiquinone-8 => FAD + H+ + Ubiquinol-8 in the cytosol. succinate dehyrdogenase, encoded by (SF1_S9_assembly.RAST.CDS.5290 or SF1_S9_assembly.RAST.CDS.5290_mRNA) and (SF1_S9_assembly.RAST.CDS.5289 or SF1_S9_assembly.RAST.CDS.5289_mRNA) and (SF1_S9_assembly.RAST.CDS.5288 or SF1_S9_assembly.RAST.CDS.5288_mRNA) and (SF1_S9_assembly.RAST.CDS.5287 or SF1_S9_assembly.RAST.CDS.5287_mRNA).
- 12-methyl-3-hydroxy-tetra-decanoyl-ACP <=> H2O + 12-methyl-trans-tetra-dec-2-enoyl-ACP in the cytosol. 12-methyl-3-hydroxy-tetra-decanoyl-ACP hydro-lyase (EC 4.2.1.0), encoded by SF1_S9_assembly.RAST.CDS.330.
- H2O + LACT <=> D-Glucose + Galactose in the cytosol. Lactose galactohydrolase (EC 3.2.1.108, 3.2.1.23), encoded by SF1_S9_assembly.RAST.CDS.1035 or SF1_S9_assembly.RAST.CDS.1035_mRNA.
- H2O + Maltopentaose <=> D-Glucose + Maltotetraose in the cytosol. Maltodextrin glucosidase (maltopentaose), encoded by SF1_S9_assembly.RAST.CDS.2713 or SF1_S9_assembly.RAST.CDS.2713_mRNA or SF1_S9_assembly.RAST.CDS.4359 or SF1_S9_assembly.RAST.CDS.4359_mRNA.
- H2O + Maltohexaose <=> D-Glucose + Maltopentaose in the cytosol. Maltodextrin glucosidase (maltohexaose), encoded by SF1_S9_assembly.RAST.CDS.2713 or SF1_S9_assembly.RAST.CDS.2713_mRNA or SF1_S9_assembly.RAST.CDS.4359 or SF1_S9_assembly.RAST.CDS.4359_mRNA.
- D-Glucose <=> D-Fructose in the cytosol. D glucose aldose ketose isomerase (EC 5.3.1.5), encoded by SF1_S9_assembly.RAST.CDS.4222.
- ATP + D-Fructose => ADP + H+ + D-fructose-6-phosphate in the cytosol. ATP:D-fructose 6-phosphotransferase (EC 2.7.1.1, 2.7.1.4), encoded by SF1_S9_assembly.RAST.CDS.70 or SF1_S9_assembly.RAST.CDS.70_mRNA.
- NAD + D-mannitol-1-phosphate <=> NADH + H+ + D-fructose-6-phosphate in the cytosol. D-Mannitol-1-phosphate:NAD+ 5-oxidoreductase (EC 1.1.1.17), encoded by SF1_S9_assembly.RAST.CDS.3878 or SF1_S9_assembly.RAST.CDS.3878_mRNA.
- D-mannose-6-phosphate <=> D-fructose-6-phosphate in the cytosol. D mannose 6 phosphate aldose ketose isomerase (EC 5.3.1.8), encoded by SF1_S9_assembly.RAST.CDS.178 or SF1_S9_assembly.RAST.CDS.761 or SF1_S9_assembly.RAST.CDS.761_mRNA.
- D-glucose-6-phosphate <=> D-fructose-6-phosphate in the cytosol. D glucose 6 phosphate aldose ketose isomerase (EC 5.3.1.9), encoded by SF1_S9_assembly.RAST.CDS.4353 or SF1_S9_assembly.RAST.CDS.4353_mRNA.
- H2O + alpha-Methyl-D-glucoside <=> D-Glucose + Methanol in the cytosol. beta-glucosidase (methyl-alpha-D-glucoside) (EC 3.2.1.21), encoded by SF1_S9_assembly.RAST.CDS.4442 or SF1_S9_assembly.RAST.CDS.4442_mRNA or SF1_S9_assembly.RAST.CDS.622 or SF1_S9_assembly.RAST.CDS.622_mRNA.
- H2O + beta-Methylglucoside <=> D-Glucose + Methanol in the cytosol. beta-glucosidase (EC 3.2.1.21), encoded by SF1_S9_assembly.RAST.CDS.4442 or SF1_S9_assembly.RAST.CDS.4442_mRNA or SF1_S9_assembly.RAST.CDS.622 or SF1_S9_assembly.RAST.CDS.622_mRNA.
- Maltose + Maltohexaose <=> D-Glucose + Maltoheptaose in the cytosol. Amylomaltase (maltohexaose) (EC 2.4.1.25), encoded by SF1_S9_assembly.RAST.CDS.2818 or SF1_S9_assembly.RAST.CDS.2818_mRNA.
- Phosphate + Maltoheptaose <=> Glucose-1-phosphate + Maltohexaose in the cytosol. Maltodextrin phosphorylase (maltoheptaose), encoded by SF1_S9_assembly.RAST.CDS.2817 or SF1_S9_assembly.RAST.CDS.2817_mRNA.
- Phosphate + Maltopentaose <=> Glucose-1-phosphate + Maltotetraose in the cytosol. Maltodextrin phosphorylase (maltopentaose), encoded by (SF1_S9_assembly.RAST.CDS.2817 or SF1_S9_assembly.RAST.CDS.2817_mRNA) or (SF1_S9_assembly.RAST.CDS.2809 or SF1_S9_assembly.RAST.CDS.2809_mRNA).
- Phosphate + Glycogen <=> Glucose-1-phosphate + glycogen(n-1) in the cytosol. 1 4 alpha glucan branching enzyme, encoded by SF1_S9_assembly.RAST.CDS.2809 or SF1_S9_assembly.RAST.CDS.2809_mRNA.
- Phosphate + Maltohexaose <=> Glucose-1-phosphate + Maltopentaose in the cytosol. Maltodextrin phosphorylase (maltohexaose), encoded by (SF1_S9_assembly.RAST.CDS.2817 or SF1_S9_assembly.RAST.CDS.2817_mRNA) or (SF1_S9_assembly.RAST.CDS.2809 or SF1_S9_assembly.RAST.CDS.2809_mRNA).
- ADPglucose + glycogen(n-1) <=> ADP + Glycogen in the cytosol. glycogen synthase (ADPGlc) (EC 2.4.1.21), encoded by SF1_S9_assembly.RAST.CDS.2808 or SF1_S9_assembly.RAST.CDS.2808_mRNA.
- H2O + Bis(5'-adenosyl) pentaphosphate <=> ATP + ADP in the cytosol. P1 P5 bis5 adenosylpentaphosphate nucleotidohydrolase ATP forming (EC 3.6.1.61), encoded by SF1_S9_assembly.RAST.CDS.2341 or SF1_S9_assembly.RAST.CDS.2341_mRNA.
- 8-methyl-3-hydroxy-decanoyl-ACP <=> H2O + 8-methyl-trans-dec-2-enoyl-ACP in the cytosol. 8-methyl-3-hydroxy-decanoyl-ACP hydro-lyase (EC 4.2.1.0), encoded by SF1_S9_assembly.RAST.CDS.330.
- S-Adenosyl-L-methionine + Tetrahydropteroyltri-L-glutamate => S-Adenosyl-homocysteine + H+ + 5-Methyltetrahydropteroyltri-L-glutamate in the cytosol. Methyltransferase (EC 2.1.1.-), encoded by SF1_S9_assembly.RAST.CDS.3090 or SF1_S9_assembly.RAST.CDS.3090_mRNA.
- ATP + 1,2-Diacyl-sn-glycerol ditetradec-7-enoyl => ADP + 1,2-ditetradec-7-enoyl-sn-glycerol 3-phosphate in the cytosol. diacylglycerol kinase (n-C14:1) (EC 2.7.1.107), encoded by SF1_S9_assembly.RAST.CDS.4367 or SF1_S9_assembly.RAST.CDS.4367_mRNA.
- CTP + 1,2-ditetradec-7-enoyl-sn-glycerol 3-phosphate => PPi + H+ + CDP-1,2-ditetradec-7-enoylglycerol in the cytosol. CDP-diacylglycerol synthetase (n-C14:1) (EC 2.7.7.41), encoded by SF1_S9_assembly.RAST.CDS.5073 or SF1_S9_assembly.RAST.CDS.5073_mRNA.
- H2O + CDP-1,2-ditetradec-7-enoylglycerol => CMP + H+ + 1,2-ditetradec-7-enoyl-sn-glycerol 3-phosphate in the cytosol. CDP-Diacylglycerol pyrophostatase (n-C14:1) (EC 3.6.1.26), encoded by SF1_S9_assembly.RAST.CDS.4799 or SF1_S9_assembly.RAST.CDS.4799_mRNA.
- ATP + 1,2-Dianteisoheptadecanoyl-sn-glycerol <=> ADP + 1,2-dianteisoheptadecanoyl-sn-glycerol 3-phosphate in the cytosol. anteisoheptadecanoyl-Diacylglycerol kinase (EC 2.7.1.107), encoded by SF1_S9_assembly.RAST.CDS.4367 or SF1_S9_assembly.RAST.CDS.4367_mRNA.
- CTP + 1,2-dianteisoheptadecanoyl-sn-glycerol 3-phosphate => PPi + H+ + CDP-1,2-dianteisoheptadecanoylglycerol in the cytosol. anteisoheptadecanoyl-phosphatidate cytidylyltransferase (EC 2.7.7.41), encoded by SF1_S9_assembly.RAST.CDS.5073 or SF1_S9_assembly.RAST.CDS.5073_mRNA.
- 5-methyl-3-hydroxy-hexanoyl-ACP <=> H2O + 5-methyl-trans-hex-2-enoyl-ACP in the cytosol. 5-methyl-3-hydroxy-hexanoyl-ACP hydro-lyase (EC 4.2.1.0), encoded by SF1_S9_assembly.RAST.CDS.330 or (SF1_S9_assembly.RAST.CDS.5078 or SF1_S9_assembly.RAST.CDS.5078_mRNA or SF1_S9_assembly.RAST.CDS.581 or SF1_S9_assembly.RAST.CDS.581_mRNA).
- O2 + FMNH2 + Sulfoacetate => H2O + Glyoxalate + FMN + H+ + Sulfite in the cytosol. FMNH2-dependent monooxygenase (sulfoacetate), encoded by SF1_S9_assembly.RAST.CDS.317 or SF1_S9_assembly.RAST.CDS.317_mRNA.
- H2O + NAD + Glyoxalate <=> NADH + 2 H+ + Oxalate in the cytosol. aldehyde dehydrogenase (glyoxylate, NAD), encoded by SF1_S9_assembly.RAST.CDS.1330 or SF1_S9_assembly.RAST.CDS.1330_mRNA or SF1_S9_assembly.RAST.CDS.3897 or SF1_S9_assembly.RAST.CDS.3897_mRNA.
- NH3 + Glyoxalate => H2O + Iminoglycine in the cytosol. RXN-13329, encoded by unknown gene.
- 7-methyl-3-hydroxy-octanoyl-ACP <=> H2O + 7-methyl-trans-oct-2-enoyl-ACP in the cytosol. 7-methyl-3-hydroxy-octanoyl-ACP hydro-lyase (EC 4.2.1.0), encoded by SF1_S9_assembly.RAST.CDS.330 or (SF1_S9_assembly.RAST.CDS.5078 or SF1_S9_assembly.RAST.CDS.5078_mRNA or SF1_S9_assembly.RAST.CDS.581 or SF1_S9_assembly.RAST.CDS.581_mRNA).
- Acetyl-CoA + Spermidine => CoA + H+ + N8-Acetylspermidine in the cytosol. Spermidine acetyltransferase (N8) (EC 2.3.1.57), encoded by SF1_S9_assembly.RAST.CDS.2538 or SF1_S9_assembly.RAST.CDS.2538_mRNA.
- 2 GSH + H+ + Arsenate <=> H2O + Oxidized glutathione + Arsenite in the cytosol. arsenate reductase, encoded by SF1_S9_assembly.RAST.CDS.1923 or SF1_S9_assembly.RAST.CDS.1923_mRNA.
- H2O + ATP + Selenomethionine => Phosphate + PPi + H+ + Se-Adenosylselenomethionine in the cytosol. ATP L selenomethione S adenosyltransferase (EC 2.5.1.6), encoded by SF1_S9_assembly.RAST.CDS.1307 or SF1_S9_assembly.RAST.CDS.1307_mRNA.
- NAD + TTP => NADP + H+ + dTDP in the cytosol. NAD kinase (dTTP) (EC 2.7.1.23), encoded by SF1_S9_assembly.RAST.CDS.3918 or SF1_S9_assembly.RAST.CDS.3918_mRNA.
- 24 UDP-N-acetylglucosamine + Palmitoyllipoteichoic acid (n=24), linked, unsubstituted <=> 24 UDP + Palmitoyllipoteichoic acid (n=24), linked, N-acetyl-D-glucosamine in the cytosol. palmitoyl-lipoteichoic acid synthesis (n=24), linked, N-acetylglucosamine substituted (EC 2.7.8.-), encoded by SF1_S9_assembly.RAST.CDS.163 or SF1_S9_assembly.RAST.CDS.163_mRNA or SF1_S9_assembly.RAST.CDS.3009 or SF1_S9_assembly.RAST.CDS.3009_mRNA.
- H2O + gly-pro-L => Glycine + L-Proline in the cytosol. methionyl aminopeptidase, encoded by (SF1_S9_assembly.RAST.CDS.5066 or SF1_S9_assembly.RAST.CDS.5066_mRNA or SF1_S9_assembly.RAST.CDS.5151 or SF1_S9_assembly.RAST.CDS.5151_mRNA) or (SF1_S9_assembly.RAST.CDS.3736 or SF1_S9_assembly.RAST.CDS.3736_mRNA or SF1_S9_assembly.RAST.CDS.4679 or SF1_S9_assembly.RAST.CDS.4679_mRNA) or (SF1_S9_assembly.RAST.CDS.314 or SF1_S9_assembly.RAST.CDS.314_mRNA) or (SF1_S9_assembly.RAST.CDS.122 or SF1_S9_assembly.RAST.CDS.2130) or (SF1_S9_assembly.RAST.CDS.2456 or SF1_S9_assembly.RAST.CDS.2456_mRNA) or (SF1_S9_assembly.RAST.CDS.122 or SF1_S9_assembly.RAST.CDS.2130).
- L-Proline + Ubiquinone-8 => H+ + 1-Pyrroline-5-carboxylate + Ubiquinol-8 in the cytosol. proline oxidase (EC 1.5.1.2), encoded by SF1_S9_assembly.RAST.CDS.1640.
- ATP + CoA + fa4 => PPi + AMP + fa4coa in the cytosol. FACOAL150(anteiso) (EC 6.2.1.3), encoded by SF1_S9_assembly.RAST.CDS.1869 or SF1_S9_assembly.RAST.CDS.1869_mRNA or SF1_S9_assembly.RAST.CDS.2314 or SF1_S9_assembly.RAST.CDS.2314_mRNA or SF1_S9_assembly.RAST.CDS.4590 or SF1_S9_assembly.RAST.CDS.4590_mRNA.
- Undecaprenyl diphospho N-acetyl-glucosamine + UDP-N-acetyl-D-mannosaminouronate <=> UDP + Undecaprenyl-diphospho-N-acetylglucosamine-N-acetylmannosaminuronate in the cytosol. UDP-N-acetyl-D-mannosaminuronic acid transferase, encoded by SF1_S9_assembly.RAST.CDS.3020 or SF1_S9_assembly.RAST.CDS.3020_mRNA.
- H2O + N-Acetyl-D-glucosamine(anhydrous)N-Acetylmuramyl-tetrapeptide <=> N-Acetyl-D-glucosamine + 1,6-anhydrous-N-Acetylmuramyl-tetrapeptide in the cytosol. N-Acetyl-D-glucosamine(anhydrous)N-Acetylmuramyl-tetrapeptide beta -1,4-N-acetylglucosaminidase, encoded by SF1_S9_assembly.RAST.CDS.3496 or SF1_S9_assembly.RAST.CDS.3496_mRNA or SF1_S9_assembly.RAST.CDS.3702 or SF1_S9_assembly.RAST.CDS.3702_mRNA or SF1_S9_assembly.RAST.CDS.5045 or SF1_S9_assembly.RAST.CDS.5045_mRNA or SF1_S9_assembly.RAST.CDS.550 or SF1_S9_assembly.RAST.CDS.550_mRNA.
- H2O + 1,6-anhydrous-N-Acetylmuramyl-tetrapeptide <=> L-alanine-D-glutamate-meso-2,6-diaminoheptanedioate-D-alanine + 1,6-anhydrous-N-Acetylmuramate in the cytosol. anhydrous-N-Acetylmuramyl-tetrapeptide amidase, encoded by SF1_S9_assembly.RAST.CDS.236 or (SF1_S9_assembly.RAST.CDS.236 or SF1_S9_assembly.RAST.CDS.4754 or SF1_S9_assembly.RAST.CDS.4754_mRNA or SF1_S9_assembly.RAST.CDS.4838 or SF1_S9_assembly.RAST.CDS.4838_mRNA or SF1_S9_assembly.RAST.CDS.5221 or SF1_S9_assembly.RAST.CDS.5221_mRNA).
- ATP + UDP-MurNAc + L-alanine-D-glutamate-meso-2,6-diaminoheptanedioate-D-alanine => ADP + Phosphate + H+ + UDP-N-acetylmuramoyl-L-alanyl-D-gamma-glutamyl-meso-2,6-diaminopimelate-D-alanine in the cytosol. UDP-N-acetylmuramate:L-alanyl-gamma-D-glutamyl-meso-diaminopimelate-D-alanine ligase, encoded by SF1_S9_assembly.RAST.CDS.4717 or SF1_S9_assembly.RAST.CDS.4717_mRNA.
- H2O + N-Acetyl-D-glucosamine(anhydrous)N-Acetylmuramyl-tetrapeptide <=> L-alanine-D-glutamate-meso-2,6-diaminoheptanedioate-D-alanine + N-Acetyl-D-glucosamine(anhydrous)N-Acetylmuramic acid in the cytosol. N-Acetyl-D-glucosamine(anhydrous)N-Acetylmuramyl-tetrapeptide amidase, encoded by SF1_S9_assembly.RAST.CDS.236 or (SF1_S9_assembly.RAST.CDS.236 or SF1_S9_assembly.RAST.CDS.4754 or SF1_S9_assembly.RAST.CDS.4754_mRNA or SF1_S9_assembly.RAST.CDS.4838 or SF1_S9_assembly.RAST.CDS.4838_mRNA or SF1_S9_assembly.RAST.CDS.5221 or SF1_S9_assembly.RAST.CDS.5221_mRNA).
- H2O + N-Acetyl-D-glucosamine(anhydrous)N-Acetylmuramyl-tripeptide <=> L-alanine-D-glutamate-meso-2,6-diaminoheptanedioate + N-Acetyl-D-glucosamine(anhydrous)N-Acetylmuramic acid in the cytosol. N-Acetyl-D-glucosamine(anhydrous)N-Acetylmuramyl-tripeptide amidase, encoded by SF1_S9_assembly.RAST.CDS.236 or (SF1_S9_assembly.RAST.CDS.236 or SF1_S9_assembly.RAST.CDS.4754 or SF1_S9_assembly.RAST.CDS.4754_mRNA or SF1_S9_assembly.RAST.CDS.4838 or SF1_S9_assembly.RAST.CDS.4838_mRNA or SF1_S9_assembly.RAST.CDS.5221 or SF1_S9_assembly.RAST.CDS.5221_mRNA).
- H2O + 1,6-anhydrous-N-Acetylmuramyl-tripeptide <=> L-alanine-D-glutamate-meso-2,6-diaminoheptanedioate + 1,6-anhydrous-N-Acetylmuramate in the cytosol. anhydrous-N-Acetylmuramyl-tripeptide amidase, encoded by SF1_S9_assembly.RAST.CDS.236 or (SF1_S9_assembly.RAST.CDS.236 or SF1_S9_assembly.RAST.CDS.4754 or SF1_S9_assembly.RAST.CDS.4754_mRNA or SF1_S9_assembly.RAST.CDS.4838 or SF1_S9_assembly.RAST.CDS.4838_mRNA or SF1_S9_assembly.RAST.CDS.5221 or SF1_S9_assembly.RAST.CDS.5221_mRNA).
- H2O + ATP + 1,6-anhydrous-N-Acetylmuramate => ADP + MurNAc 6-phosphate in the cytosol. 1,6-anhydrous-N-Acetylmuramate kinase, encoded by (SF1_S9_assembly.RAST.CDS.810 or SF1_S9_assembly.RAST.CDS.810_mRNA) or SF1_S9_assembly.RAST.CDS.810.
- (R)-3-Hydroxyacyl-[acyl-carrier protein] <=> H2O + But-2-enoyl-[acyl-carrier protein] in the cytosol. 3-hydroxyacyl-[acyl-carrier-protein] dehydratase (n-C4:0) (EC 4.2.1.58), encoded by SF1_S9_assembly.RAST.CDS.330.
- L-Lactate + Ubiquinone-8 => Pyruvate + Ubiquinol-8 in the cytosol. lactate oxidation (EC 1.1.2.3), encoded by (SF1_S9_assembly.RAST.CDS.1073 or SF1_S9_assembly.RAST.CDS.1073_mRNA) or SF1_S9_assembly.RAST.CDS.1073.
- ATP + 1,2-Diisopentadecanoyl-sn-glycerol <=> ADP + 1,2-diisopentadecanoyl-sn-glycerol 3-phosphate in the cytosol. isopentadecanoyl-Diacylglycerol kinase (EC 2.7.1.107), encoded by SF1_S9_assembly.RAST.CDS.4367 or SF1_S9_assembly.RAST.CDS.4367_mRNA.
- CTP + 1,2-diisopentadecanoyl-sn-glycerol 3-phosphate => PPi + H+ + CDP-1,2-diisopentadecanoylglycerol in the cytosol. isopentadecanoyl-phosphatidate cytidylyltransferase (EC 2.7.7.41), encoded by SF1_S9_assembly.RAST.CDS.5073 or SF1_S9_assembly.RAST.CDS.5073_mRNA.
- 24 UDP-N-acetylglucosamine + Anteisopentadecanoyllipoteichoic acid (n=24), linked, unsubstituted <=> 24 UDP + Anteisopentadecanoyllipoteichoic acid (n=24), linked, N-acetyl-D-glucosamine in the cytosol. anteisopentadecanoyl-lipoteichoic acid synthesis (n=24), linked, N-acetylglucosamine substituted (EC 2.7.8.-), encoded by SF1_S9_assembly.RAST.CDS.163 or SF1_S9_assembly.RAST.CDS.163_mRNA or SF1_S9_assembly.RAST.CDS.3009 or SF1_S9_assembly.RAST.CDS.3009_mRNA.
- ATP + 1,2-Diacyl-sn-glycerol dihexadecanoyl => ADP + 1,2-dihexadecanoyl-sn-glycerol 3-phosphate in the cytosol. diacylglycerol kinase (n-C16:0) (EC 2.7.1.107), encoded by SF1_S9_assembly.RAST.CDS.4367 or SF1_S9_assembly.RAST.CDS.4367_mRNA.
- CTP + 1,2-dihexadecanoyl-sn-glycerol 3-phosphate => PPi + H+ + CDP-1,2-dihexadecanoylglycerol in the cytosol. CDP-diacylglycerol synthetase (n-C16:0) (EC 2.7.7.41), encoded by SF1_S9_assembly.RAST.CDS.5073 or SF1_S9_assembly.RAST.CDS.5073_mRNA.
- H2O + CDP-1,2-dihexadecanoylglycerol => CMP + H+ + 1,2-dihexadecanoyl-sn-glycerol 3-phosphate in the cytosol. CDP-Diacylglycerol pyrophostatase (n-C16:0) (EC 3.6.1.26), encoded by SF1_S9_assembly.RAST.CDS.4799 or SF1_S9_assembly.RAST.CDS.4799_mRNA.
- ATP + NH3 + Undecaprenyl-diphospho-N-acetylmuramoyl-(N-acetylglucosamine)-L-alanyl-D-glutamyl-L-lysyl-D-alanyl-D-alanine => ADP + Phosphate + H+ + Undecaprenyl-diphospho-N-acetylmuramoyl-(N-acetylglucosamine)-L-alanyl-D-glutaminyl-L-lysyl-D-alanyl-D-alanine in the cytosol. Undecaprenyl-diphospho-N-acetylmuramoyl-(N-acetylglucosamine)- (EC 6.3.1.2), encoded by SF1_S9_assembly.RAST.CDS.3266 or SF1_S9_assembly.RAST.CDS.3266_mRNA.
- 11-methyl-3-hydroxy-dodecanoyl-ACP <=> H2O + 11-methyl-trans-dodec-2-enoyl-ACP in the cytosol. 11-methyl-3-hydroxy-dodecanoyl-ACP hydro-lyase (EC 4.2.1.0), encoded by SF1_S9_assembly.RAST.CDS.330 or (SF1_S9_assembly.RAST.CDS.5078 or SF1_S9_assembly.RAST.CDS.5078_mRNA or SF1_S9_assembly.RAST.CDS.581 or SF1_S9_assembly.RAST.CDS.581_mRNA).
- 6-methyl-3-hydroxy-octanoyl-ACP <=> H2O + 6-methyl-trans-oct-2-enoyl-ACP in the cytosol. 6-methyl-3-hydroxy-octanoyl-ACP hydro-lyase (EC 4.2.1.0), encoded by SF1_S9_assembly.RAST.CDS.330.
- (R)-3-hydroxy-cis-dodec-5-enoyl-[acyl-carrier protein] <=> H2O + trans-3-cis-5-dodecenoyl-[acyl-carrier protein] in the cytosol. 3-hydroxyacyl-[acyl-carrier-protein] dehydratase (n-C12:1) (EC 4.2.1.61), encoded by SF1_S9_assembly.RAST.CDS.330 or (SF1_S9_assembly.RAST.CDS.5078 or SF1_S9_assembly.RAST.CDS.5078_mRNA or SF1_S9_assembly.RAST.CDS.581 or SF1_S9_assembly.RAST.CDS.581_mRNA).
- L-threo-3-Hydroxyaspartate <=> NH3 + Oxaloacetate in the cytosol. threo-3-hydroxy-L-aspartate ammonia-lyase (EC 4.3.1.16), encoded by SF1_S9_assembly.RAST.CDS.1063 or SF1_S9_assembly.RAST.CDS.1063_mRNA.
- (R)-3-hydroxy-cis-vacc-11-enoyl-[acyl-carrier protein] <=> H2O + trans-3-cis-11-vacceoyl-[acyl-carrier protein] in the cytosol. 3-hydroxyacyl-[acyl-carrier-protein] dehydratase (n-C18:1) (EC 4.2.1.61), encoded by SF1_S9_assembly.RAST.CDS.330.
- ADP-L-glycero-D-manno-heptose + phospho-heptosyl-heptosyl-kdo2-lipidA <=> ADP + heptosyl-phospho-heptosyl-heptosyl-kdo2-lipidA in the cytosol. heptosyltransferase III (LPS core synthesis), encoded by SF1_S9_assembly.RAST.CDS.3209 or SF1_S9_assembly.RAST.CDS.3209_mRNA or SF1_S9_assembly.RAST.CDS.355 or SF1_S9_assembly.RAST.CDS.355_mRNA.
- UDP-glucose + inner core oligosaccharide lipid A <=> UDP + 4 H+ + glucosyl-inner core oligosaccharide lipid A in the cytosol. glucosyltransferase I (LPS core synthesis), encoded by SF1_S9_assembly.RAST.CDS.3210 or SF1_S9_assembly.RAST.CDS.3210_mRNA.
- 14-methyl-3-hydroxy-hexa-decanoyl-ACP <=> H2O + 14-methyl-trans-hexa-dec-2-enoyl-ACP in the cytosol. 14-methyl-3-hydroxy-hexa-decanoyl-ACP hydro-lyase (EC 4.2.1.0), encoded by SF1_S9_assembly.RAST.CDS.330 or (SF1_S9_assembly.RAST.CDS.5078 or SF1_S9_assembly.RAST.CDS.5078_mRNA or SF1_S9_assembly.RAST.CDS.581 or SF1_S9_assembly.RAST.CDS.581_mRNA).
- Acetyl-CoA + Maltose => CoA + Acetyl-maltose in the cytosol. Acetyl-CoA:maltose O-acetyltransferase (EC 2.3.1.79), encoded by SF1_S9_assembly.RAST.CDS.4372 or SF1_S9_assembly.RAST.CDS.4372_mRNA.
- H2O + Ala-Leu => L-Alanine + L-Leucine in the cytosol. aminopeptidase (EC 3.4.13.18), encoded by (SF1_S9_assembly.RAST.CDS.5066 or SF1_S9_assembly.RAST.CDS.5066_mRNA or SF1_S9_assembly.RAST.CDS.5151 or SF1_S9_assembly.RAST.CDS.5151_mRNA) or (SF1_S9_assembly.RAST.CDS.3736 or SF1_S9_assembly.RAST.CDS.3736_mRNA or SF1_S9_assembly.RAST.CDS.4679 or SF1_S9_assembly.RAST.CDS.4679_mRNA) or (SF1_S9_assembly.RAST.CDS.314 or SF1_S9_assembly.RAST.CDS.314_mRNA) or (SF1_S9_assembly.RAST.CDS.122 or SF1_S9_assembly.RAST.CDS.2130) or (SF1_S9_assembly.RAST.CDS.2456 or SF1_S9_assembly.RAST.CDS.2456_mRNA) or (SF1_S9_assembly.RAST.CDS.122 or SF1_S9_assembly.RAST.CDS.2130).
- 15-methyl-3-hydroxy-hexa-decanoyl-ACP <=> H2O + 15-methyl-trans-hexa-dec-2-enoyl-ACP in the cytosol. 15-methyl-3-hydroxy-hexa-decanoyl-ACP hydro-lyase (EC 4.2.1.0), encoded by SF1_S9_assembly.RAST.CDS.330 or (SF1_S9_assembly.RAST.CDS.5078 or SF1_S9_assembly.RAST.CDS.5078_mRNA or SF1_S9_assembly.RAST.CDS.581 or SF1_S9_assembly.RAST.CDS.581_mRNA).
- ATP + CoA + fa12 => PPi + AMP + fa12coa in the cytosol. FACOAL170(anteiso) (EC 6.2.1.3), encoded by SF1_S9_assembly.RAST.CDS.1869 or SF1_S9_assembly.RAST.CDS.1869_mRNA or SF1_S9_assembly.RAST.CDS.2314 or SF1_S9_assembly.RAST.CDS.2314_mRNA or SF1_S9_assembly.RAST.CDS.4590 or SF1_S9_assembly.RAST.CDS.4590_mRNA.
- H2O + Tetradecenoyl-CoA => CoA + 2 H+ + tetradecenoate in the cytosol. fatty-acid-CoA thioesterase (tetradecenoate), encoded by SF1_S9_assembly.RAST.CDS.2656 or SF1_S9_assembly.RAST.CDS.2656_mRNA.
- (R)-3-hydroxy-cis-palm-9-eoyl-[acyl-carrier protein] <=> H2O + trans-3-cis-9-palmitoleoyl-[acyl-carrier protein] in the cytosol. 3-hydroxyacyl-[acyl-carrier-protein] dehydratase (n-C16:1) (EC 4.2.1.61), encoded by SF1_S9_assembly.RAST.CDS.330.
- ATP + Phosphate <=> ADP + PPi in the cytosol. polyphosphate kinase (EC 2.7.4.1), encoded by SF1_S9_assembly.RAST.CDS.2533 or SF1_S9_assembly.RAST.CDS.2533_mRNA.
- ATP + 1,2-Diisohexadecanoyl-sn-glycerol => ADP + 1,2-diisohexadecanoyl-sn-glycerol 3-phosphate in the cytosol. isohexadecanoyl-Diacylglycerol kinase (EC 2.7.1.107), encoded by SF1_S9_assembly.RAST.CDS.4367 or SF1_S9_assembly.RAST.CDS.4367_mRNA.
- CTP + 1,2-diisohexadecanoyl-sn-glycerol 3-phosphate => PPi + H+ + CDP-1,2-diisohexadecanoylglycerol in the cytosol. isohexadecanoyl-phosphatidate cytidylyltransferase (EC 2.7.7.41), encoded by SF1_S9_assembly.RAST.CDS.5073 or SF1_S9_assembly.RAST.CDS.5073_mRNA.
- H2O + 2-Acyl-sn-glycero-3-phosphoglycerol tetradec-7-enoyl => H+ + Glycerophosphoglycerol + tetradecenoate in the cytosol. Lysophospholipase L2 (2-acylglycerophosphoglycerol, n-C14:1) (EC 3.1.1.5), encoded by SF1_S9_assembly.RAST.CDS.3044 or SF1_S9_assembly.RAST.CDS.3044_mRNA.
- H2O [cytosol] + ATP [cytosol] + 2 Citrate [extracellular] + fe3 [extracellular] => ADP [cytosol] + Phosphate [cytosol] + H+ [cytosol] + 2 Citrate [cytosol] + fe3 [cytosol]. iron (III) dicitrate transport via ABC system, encoded by SF1_S9_assembly.RAST.CDS.5161 or SF1_S9_assembly.RAST.CDS.5161_mRNA.
- Citrate => Acetate + Oxaloacetate in the cytosol. citrate oxaloacetate lyase forming acetate from the pro S carboxymethyl group of citrate (EC 4.1.3.6), encoded by ((SF1_S9_assembly.RAST.CDS.1497 or SF1_S9_assembly.RAST.CDS.1497_mRNA or SF1_S9_assembly.RAST.CDS.5194 or SF1_S9_assembly.RAST.CDS.5194_mRNA) and (SF1_S9_assembly.RAST.CDS.1498 or SF1_S9_assembly.RAST.CDS.1498_mRNA or SF1_S9_assembly.RAST.CDS.5193 or SF1_S9_assembly.RAST.CDS.5193_mRNA) and (SF1_S9_assembly.RAST.CDS.1499 or SF1_S9_assembly.RAST.CDS.1499_mRNA or SF1_S9_assembly.RAST.CDS.5192 or SF1_S9_assembly.RAST.CDS.5192_mRNA)) or (SF1_S9_assembly.RAST.CDS.1497 or SF1_S9_assembly.RAST.CDS.5194).
- ATP + 1,2-Diacyl-sn-glycerol dioctadecanoyl => ADP + 1,2-dioctadecanoyl-sn-glycerol 3-phosphate in the cytosol. diacylglycerol kinase (n-C18:0) (EC 2.7.1.107), encoded by SF1_S9_assembly.RAST.CDS.4367 or SF1_S9_assembly.RAST.CDS.4367_mRNA.
- CTP + 1,2-dioctadecanoyl-sn-glycerol 3-phosphate => PPi + H+ + CDP-1,2-dioctadecanoylglycerol in the cytosol. CDP-diacylglycerol synthetase (n-C18:0) (EC 2.7.7.41), encoded by SF1_S9_assembly.RAST.CDS.5073 or SF1_S9_assembly.RAST.CDS.5073_mRNA.
- H2O + CDP-1,2-dioctadecanoylglycerol => CMP + H+ + 1,2-dioctadecanoyl-sn-glycerol 3-phosphate in the cytosol. CDP-Diacylglycerol pyrophostatase (n-C18:0) (EC 3.6.1.26), encoded by SF1_S9_assembly.RAST.CDS.4799 or SF1_S9_assembly.RAST.CDS.4799_mRNA.
- O2 + FMNH2 + butanesulfonate => H2O + FMN + H+ + Sulfite + Butanal in the cytosol. FMNH2-dependent monooxygenase (butanesulfonate) (EC 1.14.14.5), encoded by SF1_S9_assembly.RAST.CDS.317 or SF1_S9_assembly.RAST.CDS.317_mRNA.
- ATP + 1-Deoxy-D-xylulose => ADP + H+ + 1-deoxy-D-xylulose5-phosphate in the cytosol. 1-Deoxy-D-xylulose kinase (EC 2.7.1.-), encoded by SF1_S9_assembly.RAST.CDS.4223 or SF1_S9_assembly.RAST.CDS.4223_mRNA or SF1_S9_assembly.RAST.CDS.4293 or SF1_S9_assembly.RAST.CDS.4293_mRNA.
- H2O + 1,3-Bisphospho-D-glycerate => Phosphate + H+ + 3-Phosphoglycerate in the cytosol. 3-Phospho-D-glyceroyl phosphate phosphohydrolase (EC 3.6.1.7), encoded by SF1_S9_assembly.RAST.CDS.345 or SF1_S9_assembly.RAST.CDS.345_mRNA.
- H2O + Arbutin-6P <=> D-glucose-6-phosphate + Quinol in the cytosol. Arbutin 6-phosphate glucohydrolase (EC 3.2.1.86), encoded by SF1_S9_assembly.RAST.CDS.3676 or SF1_S9_assembly.RAST.CDS.3676_mRNA or SF1_S9_assembly.RAST.CDS.3865 or SF1_S9_assembly.RAST.CDS.3865_mRNA or SF1_S9_assembly.RAST.CDS.4125 or SF1_S9_assembly.RAST.CDS.4125_mRNA or SF1_S9_assembly.RAST.CDS.556 or SF1_S9_assembly.RAST.CDS.556_mRNA or SF1_S9_assembly.RAST.CDS.782 or SF1_S9_assembly.RAST.CDS.782_mRNA.
- 13-methyl-3-hydroxy-tetra-decanoyl-ACP <=> H2O + 13-methyl-trans-tetra-dec-2-enoyl-ACP in the cytosol. 13-methyl-3-hydroxy-tetra-decanoyl-ACP hydro-lyase (EC 4.2.1.0), encoded by SF1_S9_assembly.RAST.CDS.330.